KBase model GCF_001483865.1: Glycerophospholipid metabolism
Organism: Roseateles depolymerans
104 reactions and 18 genes.
The model file names no subsystems; reactions are grouped by the subsystem or pathway that their identifiers have in BiGG, VMH, KEGG or MetaCyc, so a group may be only a fragment of its pathway.

- H2O + 1-Acyl-sn-glycero-3-phosphoethanolamine hexadec-9-enoyl ⇌ H+ + Glycerophosphoethanolamine + hexadecenoate in the cytosol. Lysophospholipase L1 (2-acylglycerophosphoethanolamine, n-C16:1) (periplasm) (EC 3.1.1.5), encoded by RD2015_RS22935 and RD2015_RS23655 and RD2015_RS03150.
- H2O + 2-Acyl-sn-glycero-3-phosphoethanolamine dodecanoyl ⇌ H+ + Glycerophosphoethanolamine + ddca in the cytosol. Lysophospholipase L2 (2-acylglycerophosphoethanolamine, n-C12:0) (EC 3.1.1.5), encoded by RD2015_RS22935 and RD2015_RS23655 and RD2015_RS03150.
- H2O + L-2-Lysophosphatidylethanolamine ⇌ H+ + Glycerophosphoethanolamine + octadecenoate in the cytosol. Lysophospholipase L1 (2-acylglycerophosphoethanolamine, n-C18:1) (periplasm) (EC 3.1.1.5), encoded by RD2015_RS22935 and RD2015_RS23655 and RD2015_RS03150.
- H2O + 2-Acyl-sn-glycero-3-phosphoethanolamine (n-C16:0) ⇌ H+ + Palmitate + Glycerophosphoethanolamine in the cytosol. Lysophospholipase L2 (2-acylglycerophosphoethanolamine, n-C16:0) (EC 3.1.1.5), encoded by RD2015_RS22935 and RD2015_RS23655 and RD2015_RS03150.
- H2O + 1-hexadecanoyl-sn-glycerol 3-phosphate ⇌ 2 H+ + Glycerol-3-phosphate + Palmitate in the cytosol. Lysophospholipase L1 (2-acylglycerophosphotidate, n-C16:0) (periplasm) (EC 3.1.1.5), encoded by RD2015_RS22935 and RD2015_RS23655 and RD2015_RS03150.
- H2O + 2-dodecanoyl-sn-glycerol 3-phosphate ⇌ 2 H+ + Glycerol-3-phosphate + ddca in the cytosol. Lysophospholipase L2 (2-acylglycerophosphotidate, n-C12:0) (EC 3.1.1.5), encoded by RD2015_RS22935 and RD2015_RS23655 and RD2015_RS03150.
- H2O + 1-dodecanoyl-sn-glycerol 3-phosphate ⇌ H+ + Glycerol-3-phosphate + ddca in the cytosol. Lysophospholipase L1 (2-acylglycerophosphotidate, n-C12:0) (periplasm) (EC 3.1.1.5), encoded by RD2015_RS22935 and RD2015_RS23655 and RD2015_RS03150.
- H2O + 2-octadec-11-enoyl-sn-glycerol 3-phosphate ⇌ 2 H+ + Glycerol-3-phosphate + octadecenoate in the cytosol. Lysophospholipase L2 (2-acylglycerophosphotidate, n-C18:1) (EC 3.1.1.5), encoded by RD2015_RS22935 and RD2015_RS23655 and RD2015_RS03150.
- H2O + 1-octadec-11-enoyl-sn-glycerol 3-phosphate ⇌ 2 H+ + Glycerol-3-phosphate + octadecenoate in the cytosol. Lysophospholipase L1 (2-acylglycerophosphotidate, n-C18:1) (periplasm) (EC 3.1.1.5), encoded by RD2015_RS22935 and RD2015_RS23655 and RD2015_RS03150.
- NADP + Glycerol-3-phosphate ⇌ NADPH + H+ + Glycerone-phosphate in the cytosol. sn-Glycerol-3-phosphate:NADP+ 2-oxidoreductase (EC 1.1.1.94), encoded by RD2015_RS20495.
- NAD + Glycerol-3-phosphate ⇌ NADH + H+ + Glycerone-phosphate in the cytosol. sn-Glycerol-3-phosphate:NAD+ 2-oxidoreductase (EC 1.1.1.8, 1.1.1.94), encoded by RD2015_RS20495.
- FAD + H+ + Glycerol-3-phosphate ⇌ Glycerone-phosphate + FADH2 in the cytosol. sn-Glycerol-3-phosphate:(acceptor) 2-oxidoreductase (EC 1.1.5.3, 1.1.99.5), encoded by RD2015_RS01560.
- H+ + Glycerol-3-phosphate + Octadecanoyl-ACP → ACP + 1-octadecanoyl-sn-glycerol 3-phosphate in the cytosol. glycerol-3-phosphate acyltransferase (C18:0) (EC 2.3.1.15), encoded by RD2015_RS20090.
- H2O + 1-octadecanoyl-sn-glycerol 3-phosphate ⇌ H+ + Glycerol-3-phosphate + ocdca in the cytosol. Lysophospholipase L1 (2-acylglycerophosphotidate, n-C18:0) (periplasm) (EC 3.1.1.5), encoded by RD2015_RS22935 and RD2015_RS23655 and RD2015_RS03150.
- Glycerol-3-phosphate + CDP-1,2-dihexadecanoylglycerol ⇌ CMP + Phosphatidylglycerophosphate dihexadecanoyl in the cytosol. Phosphatidylglycerol synthase (n-C16:0) (EC 2.7.8.5), encoded by RD2015_RS10550.
- H2O + Phosphatidylglycerophosphate dihexadecanoyl → Phosphate + H+ + Phosphatidylglycerol dihexadecanoyl in the cytosol. phosphatidylglycerol phosphate phosphatase (n-C16:0) (EC 3.1.3.27), encoded by RD2015_RS22870.
- Glycerol-3-phosphate + CDP-1,2-dioctadec-11-enoylglycerol ⇌ CMP + Phosphatidylglycerophosphate dioctadec-11-enoyl in the cytosol. Phosphatidylglycerol synthase (n-C18:1) (EC 2.7.8.5), encoded by RD2015_RS10550.
- H2O + Phosphatidylglycerophosphate dioctadec-11-enoyl → Phosphate + H+ + Phosphatidylglycerol dioctadec-11-enoyl in the cytosol. phosphatidylglycerol phosphate phosphatase (n-C18:1) (EC 3.1.3.27), encoded by RD2015_RS22870.
- H2O + 2-octadecanoyl-sn-glycerol 3-phosphate ⇌ 2 H+ + Glycerol-3-phosphate + ocdca in the cytosol. Lysophospholipase L2 (2-acylglycerophosphotidate, n-C18:0) (EC 3.1.1.5), encoded by RD2015_RS22935 and RD2015_RS23655 and RD2015_RS03150.
- H2O + 2-hexadec-9-enoyl-sn-glycerol 3-phosphate ⇌ 2 H+ + Glycerol-3-phosphate + hexadecenoate in the cytosol. Lysophospholipase L2 (2-acylglycerophosphotidate, n-C16:1) (EC 3.1.1.5), encoded by RD2015_RS22935 and RD2015_RS23655 and RD2015_RS03150.
- Glycerol-3-phosphate + Dodecanoyl-ACP → ACP + 1-dodecanoyl-sn-glycerol 3-phosphate in the cytosol. glycerol-3-phosphate acyltransferase (C12:0) (EC 2.3.1.15), encoded by RD2015_RS20090.
- H+ + Dodecanoyl-ACP + 1-dodecanoyl-sn-glycerol 3-phosphate → ACP + 1,2-didodecanoyl-sn-glycerol 3-phosphate in the cytosol. 1-tetradecanoyl-sn-glycerol 3-phosphate O-acyltransferase (n-C12:0) (EC 2.3.1.51), encoded by RD2015_RS06120 and RD2015_RS20545.
- CTP + 1,2-didodecanoyl-sn-glycerol 3-phosphate ⇌ PPi + H+ + CDP-1,2-didodecanoylglycerol in the cytosol. CDP-diacylglycerol synthetase (n-C12:0) (EC 2.7.7.41), encoded by RD2015_RS07515 and RD2015_RS06125.
- L-Serine + CDP-1,2-didodecanoylglycerol → CMP + 2 H+ + phosphatidylserine didodecanoyl in the cytosol. Phosphatidylserine syntase (n-C12:0) (EC 2.7.8.8), encoded by RD2015_RS01685 and RD2015_RS07145.
- 2 H+ + phosphatidylserine didodecanoyl ⇌ CO2 + phosphatidylethanolamine didodecanoyl in the cytosol. Phosphatidylserine decarboxylase (n-C12:0) (EC 4.1.1.65), encoded by RD2015_RS20665.
- Glycerol-3-phosphate + CDP-1,2-didodecanoylglycerol ⇌ CMP + Phosphatidylglycerophosphate didodecanoyl in the cytosol. Phosphatidylglycerol synthase (n-C12:0) (EC 2.7.8.5), encoded by RD2015_RS10550.
- H2O + Phosphatidylglycerophosphate didodecanoyl → Phosphate + H+ + Phosphatidylglycerol didodecanoyl in the cytosol. phosphatidylglycerol phosphate phosphatase (n-C14:0) (EC 3.1.3.27), encoded by RD2015_RS22870.
- ATP + 1,2-Diacyl-sn-glycerol didodecanoyl ⇌ ADP + 1,2-didodecanoyl-sn-glycerol 3-phosphate in the cytosol. diacylglycerol kinase (n-C12:0) (EC 2.7.1.107), encoded by RD2015_RS07105.
- Glycerol-3-phosphate + CDP-1,2-dioctadecanoylglycerol ⇌ CMP + Phosphatidylglycerophosphate dioctadecanoyl in the cytosol. Phosphatidylglycerol synthase (n-C18:0) (EC 2.7.8.5), encoded by RD2015_RS10550.
- H2O + Phosphatidylglycerophosphate dioctadecanoyl → Phosphate + H+ + Phosphatidylglycerol dioctadecanoyl in the cytosol. phosphatidylglycerol phosphate phosphatase (n-C18:0) (EC 3.1.3.27), encoded by RD2015_RS22870.
- H2O + 2-hexadecanoyl-sn-glycerol 3-phosphate ⇌ 2 H+ + Glycerol-3-phosphate + Palmitate in the cytosol. Lysophospholipase L2 (2-acylglycerophosphotidate, n-C16:0) (EC 3.1.1.5), encoded by RD2015_RS22935 and RD2015_RS23655 and RD2015_RS03150.
- Glycerol-3-phosphate + Myristoyl-ACP → ACP + 1-tetradecanoyl-sn-glycerol 3-phosphate in the cytosol. glycerol-3-phosphate acyltransferase (C14:0) (EC 2.3.1.15), encoded by RD2015_RS20090.
- H+ + Myristoyl-ACP + 1-tetradecanoyl-sn-glycerol 3-phosphate → ACP + 1,2-ditetradecanoyl-sn-glycerol 3-phosphate in the cytosol. 1-tetradecanoyl-sn-glycerol 3-phosphate O-acyltransferase (n-C14:0) (EC 2.3.1.51), encoded by RD2015_RS06120 and RD2015_RS20545.
- CTP + 1,2-ditetradecanoyl-sn-glycerol 3-phosphate ⇌ PPi + H+ + CDP-1,2-ditetradecanoylglycerol in the cytosol. CDP-diacylglycerol synthetase (n-C14:0) (EC 2.7.7.41), encoded by RD2015_RS07515 and RD2015_RS06125.
- L-Serine + CDP-1,2-ditetradecanoylglycerol → CMP + 2 H+ + phosphatidylserine ditetradecanoyl in the cytosol. Phosphatidylserine syntase (n-C14:0) (EC 2.7.8.8), encoded by RD2015_RS01685 and RD2015_RS07145.
- 2 H+ + phosphatidylserine ditetradecanoyl ⇌ CO2 + phosphatidylethanolamine ditetradecanoyl in the cytosol. Phosphatidylserine decarboxylase (n-C14:0) (EC 4.1.1.65), encoded by RD2015_RS20665.
- Glycerol-3-phosphate + CDP-1,2-ditetradecanoylglycerol ⇌ CMP + Phosphatidylglycerophosphate ditetradecanoyl in the cytosol. Phosphatidylglycerol synthase (n-C14:0) (EC 2.7.8.5), encoded by RD2015_RS10550.
- H2O + Phosphatidylglycerophosphate ditetradecanoyl → Phosphate + H+ + Phosphatidylglycerol ditetradecanoyl in the cytosol. phosphatidylglycerol phosphate phosphatase (n-C14:0) (EC 3.1.3.27), encoded by RD2015_RS22870.
- ATP + 1,2-Diacyl-sn-glycerol ditetradecanoyl ⇌ ADP + 1,2-ditetradecanoyl-sn-glycerol 3-phosphate in the cytosol. diacylglycerol kinase (n-C14:0) (EC 2.7.1.107), encoded by RD2015_RS07105.
- H2O + 1-tetradecanoyl-sn-glycerol 3-phosphate ⇌ H+ + Glycerol-3-phosphate + Myristic acid in the cytosol. Lysophospholipase L1 (2-acylglycerophosphotidate, n-C14:0) (periplasm) (EC 3.1.1.5), encoded by RD2015_RS22935 and RD2015_RS23655 and RD2015_RS03150.
- 2 H+ + Glycerol-3-phosphate + Octadecenoyl-ACP → ACP + 1-octadec-11-enoyl-sn-glycerol 3-phosphate in the cytosol. glycerol-3-phosphate acyltransferase (C18:1) (EC 2.3.1.15), encoded by RD2015_RS20090.
- H+ + Octadecenoyl-ACP + 1-octadec-11-enoyl-sn-glycerol 3-phosphate → ACP + 1,2-dioctadec-11-enoyl-sn-glycerol 3-phosphate in the cytosol. 1-octadec-7-enoyl-sn-glycerol 3-phosphate O-acyltransferase (n-C18:1) (EC 2.3.1.51), encoded by RD2015_RS06120 and RD2015_RS20545.
- ATP + 1,2-Diacyl-sn-glycerol dioctadec-11-enoyl ⇌ ADP + 1,2-dioctadec-11-enoyl-sn-glycerol 3-phosphate in the cytosol. diacylglycerol kinase (n-C18:1) (EC 2.7.1.107), encoded by RD2015_RS07105.
- CTP + 1,2-dioctadec-11-enoyl-sn-glycerol 3-phosphate ⇌ PPi + H+ + CDP-1,2-dioctadec-11-enoylglycerol in the cytosol. CDP-diacylglycerol synthetase (n-C18:1) (EC 2.7.7.41), encoded by RD2015_RS07515 and RD2015_RS06125.
- L-Serine + CDP-1,2-dioctadec-11-enoylglycerol → CMP + 2 H+ + phosphatidylserine dioctadec-11-enoyl in the cytosol. Phosphatidylserine syntase (n-C18:1) (EC 2.7.8.8), encoded by RD2015_RS01685 and RD2015_RS07145.
- 2 H+ + phosphatidylserine dioctadec-11-enoyl ⇌ CO2 + phosphatidylethanolamine dioctadec-11-enoyl in the cytosol. Phosphatidylserine decarboxylase (n-C18:1) (EC 4.1.1.65), encoded by RD2015_RS20665.
- Glycerol-3-phosphate + CDP-1,2-ditetradec-7-enoylglycerol ⇌ CMP + Phosphatidylglycerophosphate ditetradec-7-enoyl in the cytosol. Phosphatidylglycerol synthase (n-C14:1) (EC 2.7.8.5), encoded by RD2015_RS10550.
- H2O + Phosphatidylglycerophosphate ditetradec-7-enoyl → Phosphate + H+ + Phosphatidylglycerol ditetradec-7-enoyl in the cytosol. phosphatidylglycerol phosphate phosphatase (n-C14:1) (EC 3.1.3.27), encoded by RD2015_RS22870.
- H2O + 2-tetradecanoyl-sn-glycerol 3-phosphate ⇌ 2 H+ + Glycerol-3-phosphate + Myristic acid in the cytosol. Lysophospholipase L2 (2-acylglycerophosphotidate, n-C14:0) (EC 3.1.1.5), encoded by RD2015_RS22935 and RD2015_RS23655 and RD2015_RS03150.
- 2 H+ + Glycerol-3-phosphate + Tetradecenoyl-ACP → ACP + 1-tetradec-7-enoyl-sn-glycerol 3-phosphate in the cytosol. glycerol-3-phosphate acyltransferase (C14:1) (EC 2.3.1.15), encoded by RD2015_RS20090.
- H2O + 1-tetradec-7-enoyl-sn-glycerol 3-phosphate → 2 H+ + Glycerol-3-phosphate + tetradecenoate in the cytosol. Lysophospholipase L1 (2-acylglycerophosphotidate, n-C14:1) (periplasm) (EC 3.1.1.5), encoded by RD2015_RS22935 and RD2015_RS23655 and RD2015_RS03150.
- 2 H+ + Glycerol-3-phosphate + Hexadecenoyl-ACP → ACP + 1-hexadec-9-enoyl-sn-glycerol 3-phosphate in the cytosol. glycerol-3-phosphate acyltransferase (C16:1) (EC 2.3.1.15), encoded by RD2015_RS20090.
- H+ + Hexadecenoyl-ACP + 1-hexadec-9-enoyl-sn-glycerol 3-phosphate → ACP + 1,2-dihexadec-9-enoyl-sn-glycerol 3-phosphate in the cytosol. 1-hexadec-7-enoyl-sn-glycerol 3-phosphate O-acyltransferase (n-C16:1) (EC 2.3.1.51), encoded by RD2015_RS06120 and RD2015_RS20545.
- CTP + 1,2-dihexadec-9-enoyl-sn-glycerol 3-phosphate ⇌ PPi + H+ + CDP-1,2-dihexadec-9-enoylglycerol in the cytosol. CDP-diacylglycerol synthetase (n-C16:1) (EC 2.7.7.41), encoded by RD2015_RS07515 and RD2015_RS06125.
- L-Serine + CDP-1,2-dihexadec-9-enoylglycerol → CMP + 2 H+ + phosphatidylserine dihexadec-9-enoyl in the cytosol. Phosphatidylserine syntase (n-C16:1) (EC 2.7.8.8), encoded by RD2015_RS01685 and RD2015_RS07145.
- 2 H+ + phosphatidylserine dihexadec-9-enoyl ⇌ CO2 + phosphatidylethanolamine dihexadec-9enoyl in the cytosol. Phosphatidylserine decarboxylase (n-C16:1) (EC 4.1.1.65), encoded by RD2015_RS20665.
- Glycerol-3-phosphate + CDP-1,2-dihexadec-9-enoylglycerol ⇌ CMP + Phosphatidylglycerophosphate dihexadec-9-enoyl in the cytosol. Phosphatidylglycerol synthase (n-C16:1) (EC 2.7.8.5), encoded by RD2015_RS10550.
- H2O + Phosphatidylglycerophosphate dihexadec-9-enoyl → Phosphate + H+ + Phosphatidylglycerol dihexadec-9-enoyl in the cytosol. phosphatidylglycerol phosphate phosphatase (n-C16:1) (EC 3.1.3.27), encoded by RD2015_RS22870.
- ATP + 1,2-Diacyl-sn-glycerol dihexadec-9-enoyl ⇌ ADP + 1,2-dihexadec-9-enoyl-sn-glycerol 3-phosphate in the cytosol. diacylglycerol kinase (n-C16:1) (EC 2.7.1.107), encoded by RD2015_RS07105.
- H2O + 1-hexadec-9-enoyl-sn-glycerol 3-phosphate ⇌ 2 H+ + Glycerol-3-phosphate + hexadecenoate in the cytosol. Lysophospholipase L1 (2-acylglycerophosphotidate, n-C16:1) (periplasm) (EC 3.1.1.5), encoded by RD2015_RS22935 and RD2015_RS23655 and RD2015_RS03150.
- 2 H+ + Glycerol-3-phosphate + Palmitoyl-ACP → ACP + 1-hexadecanoyl-sn-glycerol 3-phosphate in the cytosol. glycerol-3-phosphate acyltransferase (C16:0) (EC 2.3.1.15), encoded by RD2015_RS20090.
- H+ + Palmitoyl-ACP + 1-hexadecanoyl-sn-glycerol 3-phosphate → ACP + 1,2-dihexadecanoyl-sn-glycerol 3-phosphate in the cytosol. 1-hexadecanoyl-sn-glycerol 3-phosphate O-acyltransferase (n-C16:0) (EC 2.3.1.51), encoded by RD2015_RS06120 and RD2015_RS20545.
- ATP + 1,2-Diacyl-sn-glycerol dihexadecanoyl ⇌ ADP + 1,2-dihexadecanoyl-sn-glycerol 3-phosphate in the cytosol. diacylglycerol kinase (n-C16:0) (EC 2.7.1.107), encoded by RD2015_RS07105.
- CTP + 1,2-dihexadecanoyl-sn-glycerol 3-phosphate ⇌ PPi + H+ + CDP-1,2-dihexadecanoylglycerol in the cytosol. CDP-diacylglycerol synthetase (n-C16:0) (EC 2.7.7.41), encoded by RD2015_RS07515 and RD2015_RS06125.
- L-Serine + CDP-1,2-dihexadecanoylglycerol → CMP + 2 H+ + phosphatidylserine dihexadecanoyl in the cytosol. Phosphatidylserine syntase (n-C16:0) (EC 2.7.8.8), encoded by RD2015_RS01685 and RD2015_RS07145.
- 2 H+ + phosphatidylserine dihexadecanoyl ⇌ CO2 + phosphatidylethanolamine dihexadecanoyl in the cytosol. Phosphatidylserine decarboxylase (n-C16:0) (EC 4.1.1.65), encoded by RD2015_RS20665.
- H2O + 1-Acyl-sn-glycero-3-phosphoglycerol hexadec-9-enoyl ⇌ H+ + Glycerophosphoglycerol + hexadecenoate in the cytosol. Lysophospholipase L1 (2-acylglycerophosphoglycerol, n-C16:1) (periplasm) (EC 3.1.1.5), encoded by RD2015_RS22935 and RD2015_RS23655 and RD2015_RS03150.
- H2O + Glycerophosphoglycerol → H+ + Glycerol-3-phosphate + Glycerol in the cytosol. Glycerophosphodiester phosphodiesterase (Glycerophosphoglycerol) (EC 3.1.4.46), encoded by RD2015_RS19850 and RD2015_RS04155.
- H2O + 2-Acyl-sn-glycero-3-phosphoglycerol dodecanoyl ⇌ H+ + ddca + Glycerophosphoglycerol in the cytosol. Lysophospholipase L2 (2-acylglycerophosphoglycerol, n-C12:0) (EC 3.1.1.5), encoded by RD2015_RS22935 and RD2015_RS23655 and RD2015_RS03150.
- H2O + 1-Acyl-sn-glycero-3-phosphoethanolamine dodecanoyl ⇌ H+ + Glycerophosphoethanolamine + ddca in the cytosol. Lysophospholipase L1 (2-acylglycerophosphoethanolamine, n-C12:0) (periplasm) (EC 3.1.1.5), encoded by RD2015_RS22935 and RD2015_RS23655 and RD2015_RS03150.
- H2O + 2-Acyl-sn-glycero-3-phosphoethanolamine octadec-11-enoyl ⇌ H+ + Glycerophosphoethanolamine + octadecenoate in the cytosol. Lysophospholipase L2 (2-acylglycerophosphoethanolamine, n-C18:1) (EC 3.1.1.5), encoded by RD2015_RS22935 and RD2015_RS23655 and RD2015_RS03150.
- H2O + 2-Acyl-sn-glycero-3-phosphoethanolamine tetradecanoyl ⇌ H+ + Glycerophosphoethanolamine + Myristic acid in the cytosol. Lysophospholipase L2 (2-acylglycerophosphoethanolamine, n-C14:0) (EC 3.1.1.5), encoded by RD2015_RS22935 and RD2015_RS23655 and RD2015_RS03150.
- H2O + 2-Acyl-sn-glycero-3-phosphoethanolamine (n-C18:0) ⇌ H+ + Glycerophosphoethanolamine + ocdca in the cytosol. Lysophospholipase L2 (2-acylglycerophosphoethanolamine, n-C18:0) (EC 3.1.1.5), encoded by RD2015_RS22935 and RD2015_RS23655 and RD2015_RS03150.
- H2O + 1-Acyl-sn-glycero-3-phosphoethanolamine tetradecanoyl ⇌ H+ + Glycerophosphoethanolamine + Myristic acid in the cytosol. Lysophospholipase L1 (2-acylglycerophosphoethanolamine, n-C14:0) (periplasm) (EC 3.1.1.5), encoded by RD2015_RS22935 and RD2015_RS23655 and RD2015_RS03150.
- H2O + Glycerophosphoethanolamine → H+ + Glycerol-3-phosphate + Aminoethanol in the cytosol. sn-Glycero-3-phosphoethanolamine glycerophosphohydrolase (EC 3.1.4.2, 3.1.4.46), encoded by RD2015_RS19850 and RD2015_RS04155.
- H2O + 1-Acyl-sn-glycero-3-phosphoethanolamine hexadecanoyl ⇌ H+ + Palmitate + Glycerophosphoethanolamine in the cytosol. Lysophospholipase L1 (2-acylglycerophosphoethanolamine, n-C16:0) (periplasm) (EC 3.1.1.5), encoded by RD2015_RS22935 and RD2015_RS23655 and RD2015_RS03150.
- H2O + 1-Acyl-sn-glycero-3-phosphoglycerol hexadecanoyl ⇌ H+ + Palmitate + Glycerophosphoglycerol in the cytosol. Lysophospholipase L1 (2-acylglycerophosphoglycerol, n-C16:0) (periplasm) (EC 3.1.1.5), encoded by RD2015_RS22935 and RD2015_RS23655 and RD2015_RS03150.
- H2O + 2-Acyl-sn-glycero-3-phosphoglycerol hexadecanoyl ⇌ H+ + Palmitate + Glycerophosphoglycerol in the cytosol. Lysophospholipase L2 (2-acylglycerophosphoglycerol, n-C16:0) (EC 3.1.1.5), encoded by RD2015_RS22935 and RD2015_RS23655 and RD2015_RS03150.
- H2O + 1-Acyl-sn-glycero-3-phosphoglycerol octadecanoyl ⇌ H+ + ocdca + Glycerophosphoglycerol in the cytosol. Lysophospholipase L1 (2-acylglycerophosphoglycerol, n-C18:0) (periplasm) (EC 3.1.1.5), encoded by RD2015_RS22935 and RD2015_RS23655 and RD2015_RS03150.
- H2O + 2-Acyl-sn-glycero-3-phosphoglycerol octadecanoyl ⇌ H+ + ocdca + Glycerophosphoglycerol in the cytosol. Lysophospholipase L2 (2-acylglycerophosphoglycerol, n-C18:0) (EC 3.1.1.5), encoded by RD2015_RS22935 and RD2015_RS23655 and RD2015_RS03150.
- H2O + 1-Acyl-sn-glycero-3-phosphoglycerol tetradec-7-enoyl ⇌ H+ + Glycerophosphoglycerol + tetradecenoate in the cytosol. Lysophospholipase L1 (2-acylglycerophosphoglycerol, n-C14:1) (periplasm) (EC 3.1.1.5), encoded by RD2015_RS22935 and RD2015_RS23655 and RD2015_RS03150.
- H2O + 2-Acyl-sn-glycero-3-phosphoglycerol tetradecanoyl ⇌ H+ + Glycerophosphoglycerol + Myristic acid in the cytosol. Lysophospholipase L2 (2-acylglycerophosphoglycerol, n-C14:0) (EC 3.1.1.5), encoded by RD2015_RS22935 and RD2015_RS23655 and RD2015_RS03150.
- H2O + 2-Acyl-sn-glycero-3-phosphoglycerol octadec-11-enoyl ⇌ H+ + Glycerophosphoglycerol + octadecenoate in the cytosol. Lysophospholipase L2 (2-acylglycerophosphoglycerol, n-C18:1) (EC 3.1.1.5), encoded by RD2015_RS22935 and RD2015_RS23655 and RD2015_RS03150.
- H2O + 1-Acyl-sn-glycero-3-phosphoglycerol dodecanoyl ⇌ H+ + ddca + Glycerophosphoglycerol in the cytosol. Lysophospholipase L1 (2-acylglycerophosphoglycerol, n-C12:0) (periplasm) (EC 3.1.1.5), encoded by RD2015_RS22935 and RD2015_RS23655 and RD2015_RS03150.
- H2O + 1-Acyl-sn-glycero-3-phosphoglycerol tetradecanoyl ⇌ H+ + Glycerophosphoglycerol + Myristic acid in the cytosol. Lysophospholipase L1 (2-acylglycerophosphoglycerol, n-C14:0) (periplasm) (EC 3.1.1.5), encoded by RD2015_RS22935 and RD2015_RS23655 and RD2015_RS03150.
- H2O + 1-Acyl-sn-glycero-3-phosphoglycerol octadec-11-enoyl ⇌ H+ + Glycerophosphoglycerol + octadecenoate in the cytosol. Lysophospholipase L1 (2-acylglycerophosphoglycerol, n-C18:1) (periplasm) (EC 3.1.1.5), encoded by RD2015_RS22935 and RD2015_RS23655 and RD2015_RS03150.
- H2O + 2-Acyl-sn-glycero-3-phosphoglycerol hexadec-9-enoyl ⇌ H+ + Glycerophosphoglycerol + hexadecenoate in the cytosol. Lysophospholipase L2 (2-acylglycerophosphoglycerol, n-C16:1) (EC 3.1.1.5), encoded by RD2015_RS22935 and RD2015_RS23655 and RD2015_RS03150.
- H2O + 2-Acyl-sn-glycero-3-phosphoethanolamine hexadec-9-enoyl ⇌ H+ + Glycerophosphoethanolamine + hexadecenoate in the cytosol. Lysophospholipase L2 (2-acylglycerophosphoethanolamine, n-C16:1) (EC 3.1.1.5), encoded by RD2015_RS22935 and RD2015_RS23655 and RD2015_RS03150.
- H2O + 1-Acyl-sn-glycero-3-phosphoethanolamine tetradec-7-enoyl ⇌ H+ + Glycerophosphoethanolamine + tetradecenoate in the cytosol. Lysophospholipase L1 (2-acylglycerophosphoethanolamine, n-C14:1) (periplasm) (EC 3.1.1.5), encoded by RD2015_RS22935 and RD2015_RS23655 and RD2015_RS03150.
- H+ + Tetradecenoyl-ACP + 1-tetradec-7-enoyl-sn-glycerol 3-phosphate → ACP + 1,2-ditetradec-7-enoyl-sn-glycerol 3-phosphate in the cytosol. 1-tetradec-7-enoyl-sn-glycerol 3-phosphate O-acyltransferase (n-C14:1) (EC 2.3.1.51), encoded by RD2015_RS06120 and RD2015_RS20545.
- ATP + 1,2-Diacyl-sn-glycerol ditetradec-7-enoyl ⇌ ADP + 1,2-ditetradec-7-enoyl-sn-glycerol 3-phosphate in the cytosol. diacylglycerol kinase (n-C14:1) (EC 2.7.1.107), encoded by RD2015_RS07105.
- CTP + 1,2-ditetradec-7-enoyl-sn-glycerol 3-phosphate ⇌ PPi + H+ + CDP-1,2-ditetradec-7-enoylglycerol in the cytosol. CDP-diacylglycerol synthetase (n-C14:1) (EC 2.7.7.41), encoded by RD2015_RS07515 and RD2015_RS06125.
- L-Serine + CDP-1,2-ditetradec-7-enoylglycerol → CMP + 2 H+ + phosphatidylserine ditetradec-7-enoyl in the cytosol. Phosphatidylserine syntase (n-C14:1) (EC 2.7.8.8), encoded by RD2015_RS01685 and RD2015_RS07145.
- 2 H+ + phosphatidylserine ditetradec-7-enoyl ⇌ CO2 + phosphatidylethanolamine ditetradec-7-enoyl in the cytosol. Phosphatidylserine decarboxylase (n-C14:1) (EC 4.1.1.65), encoded by RD2015_RS20665.
- 2 H+ + Octadecanoyl-ACP + 1-octadecanoyl-sn-glycerol 3-phosphate → ACP + 1,2-dioctadecanoyl-sn-glycerol 3-phosphate in the cytosol. 1-octadecanoyl-sn-glycerol 3-phosphate O-acyltransferase (n-C18:0) (EC 2.3.1.51), encoded by RD2015_RS06120 and RD2015_RS20545.
- CTP + 1,2-dioctadecanoyl-sn-glycerol 3-phosphate ⇌ PPi + H+ + CDP-1,2-dioctadecanoylglycerol in the cytosol. CDP-diacylglycerol synthetase (n-C18:0) (EC 2.7.7.41), encoded by RD2015_RS07515 and RD2015_RS06125.
- L-Serine + CDP-1,2-dioctadecanoylglycerol → CMP + 2 H+ + phosphatidylserine dioctadecanoyl in the cytosol. Phosphatidylserine syntase (n-C18:0) (EC 2.7.8.8), encoded by RD2015_RS01685 and RD2015_RS07145.
- 2 H+ + phosphatidylserine dioctadecanoyl ⇌ CO2 + phosphatidylethanolamine dioctadecanoyl in the cytosol. Phosphatidylserine decarboxylase (n-C18:0) (EC 4.1.1.65), encoded by RD2015_RS20665.
- ATP + 1,2-Diacyl-sn-glycerol dioctadecanoyl ⇌ ADP + 1,2-dioctadecanoyl-sn-glycerol 3-phosphate in the cytosol. diacylglycerol kinase (n-C18:0) (EC 2.7.1.107), encoded by RD2015_RS07105.
- H2O + Glycerophosphocholine → H+ + Glycerol-3-phosphate + Choline in the cytosol. sn-Glycero-3-phosphocholine glycerophosphohydrolase (EC 3.1.4.2, 3.1.4.46), encoded by RD2015_RS19850 and RD2015_RS04155.
- H2O + 2-Acyl-sn-glycero-3-phosphoglycerol tetradec-7-enoyl → H+ + Glycerophosphoglycerol + tetradecenoate in the cytosol. Lysophospholipase L2 (2-acylglycerophosphoglycerol, n-C14:1) (EC 3.1.1.5), encoded by RD2015_RS22935 and RD2015_RS23655 and RD2015_RS03150.
- H2O + 2-Acyl-sn-glycero-3-phosphoethanolamine tetradec-7-enoyl → H+ + Glycerophosphoethanolamine + tetradecenoate in the cytosol. Lysophospholipase L2 (2-acylglycerophosphoethanolamine, n-C14:1) (EC 3.1.1.5), encoded by RD2015_RS22935 and RD2015_RS23655 and RD2015_RS03150.
- H2O + H+ + L-2-Lysophosphatidylethanolamine → Glycerophosphoethanolamine + ocdca in the cytosol. Lysophospholipase L1 (2-acylglycerophosphoethanolamine, n-C18:0) (periplasm) (EC 3.1.1.5), encoded by RD2015_RS22935 and RD2015_RS23655 and RD2015_RS03150.
- H2O + 2-tetradec-7-enoyl-sn-glycerol 3-phosphate → 2 H+ + Glycerol-3-phosphate + tetradecenoate in the cytosol. Lysophospholipase L2 (2-acylglycerophosphotidate, n-C14:1) (EC 3.1.1.5), encoded by RD2015_RS22935 and RD2015_RS23655 and RD2015_RS03150.